Model Exported from COBRA Toolbox (emilpaulitz/PCM): Water-water cycle (part 164 of 206)
Organism: an organism or community that the file does not name
4779 reactions and 70 genes.

3784. photosystem II, EC 1.10.3.9
   2 H2O, water [chloroplast] + 4 H+, proton [chloroplast] + 4 Photon [chloroplast] + 2 Plastoquinone-9 [chloroplast] + 0.00847227 prot_G00024 [chloroplast] + 0.00585607 prot_G00137 [chloroplast] + 0.00852701 prot_G00232 [chloroplast] + 0.0043989 prot_G00284 [chloroplast] + 0.00411388 prot_G00503 [chloroplast] + 0.00354605 prot_G00579 [chloroplast] + 0.0105973 prot_G00800 [chloroplast] + 0.00334461 prot_G00816 [chloroplast] + 0.00747528 prot_G01199 [chloroplast] + 0.0106965 prot_G01588 [chloroplast] + 0.0170967 prot_G01639 [chloroplast] + 0.0033811 prot_G01664 [chloroplast] + 0.014829 prot_G01779 [chloroplast] + 0.0144323 prot_P56761 [chloroplast] + 0.00342562 prot_P56779 [chloroplast] + 0.00150243 prot_P56781 [chloroplast] + 0.0025454 prot_P56782 [chloroplast] + 0.00239724 prot_P56790 [chloroplast] + 0.00163125 prot_P60129 [chloroplast] + 0.00139477 prot_P61839 [chloroplast] + 0.00161446 prot_P62095 [chloroplast] + 0.00152104 prot_P62100 [chloroplast] + 0.00138054 prot_P62109 [chloroplast] + 0.00172321 prot_P62113 [chloroplast] => O2, oxygen [chloroplast] + 4 H+, proton [thylakoidLumen] + 2 Plastoquinol-9 [chloroplast]
   Genes: ATTanz_1_CG10360 and ATTanz_1_CG10430 and ATTanz_1_CG10930 and ATTanz_1_CG11260 and ATTanz_1_1G15490 and ATTanz_1_1G42390 and ATTanz_1_1G59910 and ATTanz_1_1G70640 and ATTanz_1_2G14190 and ATTanz_1_2G29960 and ATTanz_1_3G30260 and ATTanz_1_3G46540 and ATTanz_1_4G14150 and AtCg00070 and AtCg00080 and AtCg00220 and AtCg00270 and AtCg00300 and AtCg00550 and AtCg00560 and AtCg00570 and AtCg00580 and AtCg00690 and AtCg00700

3785. photosystem II, EC 1.10.3.9
   2 H2O, water [chloroplast] + 4 H+, proton [chloroplast] + 4 Photon [chloroplast] + 2 Plastoquinone-9 [chloroplast] + 0.00847227 prot_G00024 [chloroplast] + 0.00585607 prot_G00137 [chloroplast] + 0.00852701 prot_G00232 [chloroplast] + 0.0043989 prot_G00284 [chloroplast] + 0.00411388 prot_G00503 [chloroplast] + 0.00354605 prot_G00579 [chloroplast] + 0.0105973 prot_G00800 [chloroplast] + 0.00334461 prot_G00816 [chloroplast] + 0.00747528 prot_G01199 [chloroplast] + 0.0162694 prot_G01576 [chloroplast] + 0.0106965 prot_G01588 [chloroplast] + 0.0033811 prot_G01722 [chloroplast] + 0.014829 prot_G01779 [chloroplast] + 0.0144323 prot_P56761 [chloroplast] + 0.00342562 prot_P56779 [chloroplast] + 0.00150243 prot_P56781 [chloroplast] + 0.0025454 prot_P56782 [chloroplast] + 0.00239724 prot_P56790 [chloroplast] + 0.00163125 prot_P60129 [chloroplast] + 0.00139477 prot_P61839 [chloroplast] + 0.00161446 prot_P62095 [chloroplast] + 0.00152104 prot_P62100 [chloroplast] + 0.00138054 prot_P62109 [chloroplast] + 0.00172321 prot_P62113 [chloroplast] => O2, oxygen [chloroplast] + 4 H+, proton [thylakoidLumen] + 2 Plastoquinol-9 [chloroplast]
   Genes: ATTanz_1_CG10360 and ATTanz_1_CG10430 and ATTanz_1_CG10730 and ATTanz_1_CG11460 and ATTanz_1_1G15490 and ATTanz_1_1G42390 and ATTanz_1_1G59910 and ATTanz_1_1G70640 and ATTanz_1_2G14190 and ATTanz_1_2G29960 and ATTanz_1_3G30260 and ATTanz_1_3G46540 and ATTanz_1_4G14150 and AtCg00070 and AtCg00080 and AtCg00220 and AtCg00270 and AtCg00300 and AtCg00550 and AtCg00560 and AtCg00570 and AtCg00580 and AtCg00690 and AtCg00700

3786. photosystem II, EC 1.10.3.9
   2 H2O, water [chloroplast] + 4 H+, proton [chloroplast] + 4 Photon [chloroplast] + 2 Plastoquinone-9 [chloroplast] + 0.00847227 prot_G00024 [chloroplast] + 0.00585607 prot_G00137 [chloroplast] + 0.00852701 prot_G00232 [chloroplast] + 0.0043989 prot_G00284 [chloroplast] + 0.00411388 prot_G00503 [chloroplast] + 0.00354605 prot_G00579 [chloroplast] + 0.0105973 prot_G00800 [chloroplast] + 0.00334461 prot_G00816 [chloroplast] + 0.00747528 prot_G01199 [chloroplast] + 0.0033811 prot_G01568 [chloroplast] + 0.0118793 prot_G01589 [chloroplast] + 0.0266649 prot_G01696 [chloroplast] + 0.0170967 prot_G01717 [chloroplast] + 0.0144323 prot_P56761 [chloroplast] + 0.00342562 prot_P56779 [chloroplast] + 0.00150243 prot_P56781 [chloroplast] + 0.0025454 prot_P56782 [chloroplast] + 0.00239724 prot_P56790 [chloroplast] + 0.00163125 prot_P60129 [chloroplast] + 0.00139477 prot_P61839 [chloroplast] + 0.00161446 prot_P62095 [chloroplast] + 0.00152104 prot_P62100 [chloroplast] + 0.00138054 prot_P62109 [chloroplast] + 0.00172321 prot_P62113 [chloroplast] => O2, oxygen [chloroplast] + 4 H+, proton [thylakoidLumen] + 2 Plastoquinol-9 [chloroplast]
   Genes: ATTanz_1_CG10300 and ATTanz_1_CG10590 and ATTanz_1_CG10940 and ATTanz_1_CG11150 and ATTanz_1_1G15490 and ATTanz_1_1G42390 and ATTanz_1_1G59910 and ATTanz_1_1G70640 and ATTanz_1_2G14190 and ATTanz_1_2G29960 and ATTanz_1_3G30260 and ATTanz_1_3G46540 and ATTanz_1_4G14150 and AtCg00070 and AtCg00080 and AtCg00220 and AtCg00270 and AtCg00300 and AtCg00550 and AtCg00560 and AtCg00570 and AtCg00580 and AtCg00690 and AtCg00700

3787. photosystem II, EC 1.10.3.9
   2 H2O, water [chloroplast] + 4 H+, proton [chloroplast] + 4 Photon [chloroplast] + 2 Plastoquinone-9 [chloroplast] + 0.00847227 prot_G00024 [chloroplast] + 0.00585607 prot_G00137 [chloroplast] + 0.00852701 prot_G00232 [chloroplast] + 0.0043989 prot_G00284 [chloroplast] + 0.00411388 prot_G00503 [chloroplast] + 0.00354605 prot_G00579 [chloroplast] + 0.0105973 prot_G00800 [chloroplast] + 0.00334461 prot_G00816 [chloroplast] + 0.00747528 prot_G01199 [chloroplast] + 0.0118793 prot_G01589 [chloroplast] + 0.0170967 prot_G01639 [chloroplast] + 0.0266649 prot_G01696 [chloroplast] + 0.0033811 prot_G01740 [chloroplast] + 0.0144323 prot_P56761 [chloroplast] + 0.00342562 prot_P56779 [chloroplast] + 0.00150243 prot_P56781 [chloroplast] + 0.0025454 prot_P56782 [chloroplast] + 0.00239724 prot_P56790 [chloroplast] + 0.00163125 prot_P60129 [chloroplast] + 0.00139477 prot_P61839 [chloroplast] + 0.00161446 prot_P62095 [chloroplast] + 0.00152104 prot_P62100 [chloroplast] + 0.00138054 prot_P62109 [chloroplast] + 0.00172321 prot_P62113 [chloroplast] => O2, oxygen [chloroplast] + 4 H+, proton [thylakoidLumen] + 2 Plastoquinol-9 [chloroplast]
   Genes: ATTanz_1_CG10300 and ATTanz_1_CG10590 and ATTanz_1_CG10930 and ATTanz_1_CG11160 and ATTanz_1_1G15490 and ATTanz_1_1G42390 and ATTanz_1_1G59910 and ATTanz_1_1G70640 and ATTanz_1_2G14190 and ATTanz_1_2G29960 and ATTanz_1_3G30260 and ATTanz_1_3G46540 and ATTanz_1_4G14150 and AtCg00070 and AtCg00080 and AtCg00220 and AtCg00270 and AtCg00300 and AtCg00550 and AtCg00560 and AtCg00570 and AtCg00580 and AtCg00690 and AtCg00700

3788. photosystem II, EC 1.10.3.9
   2 H2O, water [chloroplast] + 4 H+, proton [chloroplast] + 4 Photon [chloroplast] + 2 Plastoquinone-9 [chloroplast] + 0.00847227 prot_G00024 [chloroplast] + 0.00585607 prot_G00137 [chloroplast] + 0.00852701 prot_G00232 [chloroplast] + 0.0043989 prot_G00284 [chloroplast] + 0.00411388 prot_G00503 [chloroplast] + 0.00354605 prot_G00579 [chloroplast] + 0.0105973 prot_G00800 [chloroplast] + 0.00334461 prot_G00816 [chloroplast] + 0.00747528 prot_G01199 [chloroplast] + 0.0162694 prot_G01576 [chloroplast] + 0.0118793 prot_G01589 [chloroplast] + 0.0266649 prot_G01696 [chloroplast] + 0.0033811 prot_G01765 [chloroplast] + 0.0144323 prot_P56761 [chloroplast] + 0.00342562 prot_P56779 [chloroplast] + 0.00150243 prot_P56781 [chloroplast] + 0.0025454 prot_P56782 [chloroplast] + 0.00239724 prot_P56790 [chloroplast] + 0.00163125 prot_P60129 [chloroplast] + 0.00139477 prot_P61839 [chloroplast] + 0.00161446 prot_P62095 [chloroplast] + 0.00152104 prot_P62100 [chloroplast] + 0.00138054 prot_P62109 [chloroplast] + 0.00172321 prot_P62113 [chloroplast] => O2, oxygen [chloroplast] + 4 H+, proton [thylakoidLumen] + 2 Plastoquinol-9 [chloroplast]
   Genes: ATTanz_1_CG10300 and ATTanz_1_CG10590 and ATTanz_1_CG10730 and ATTanz_1_CG11360 and ATTanz_1_1G15490 and ATTanz_1_1G42390 and ATTanz_1_1G59910 and ATTanz_1_1G70640 and ATTanz_1_2G14190 and ATTanz_1_2G29960 and ATTanz_1_3G30260 and ATTanz_1_3G46540 and ATTanz_1_4G14150 and AtCg00070 and AtCg00080 and AtCg00220 and AtCg00270 and AtCg00300 and AtCg00550 and AtCg00560 and AtCg00570 and AtCg00580 and AtCg00690 and AtCg00700

3789. photosystem II, EC 1.10.3.9
   2 H2O, water [chloroplast] + 4 H+, proton [chloroplast] + 4 Photon [chloroplast] + 2 Plastoquinone-9 [chloroplast] + 0.00847227 prot_G00024 [chloroplast] + 0.00585607 prot_G00137 [chloroplast] + 0.00852701 prot_G00232 [chloroplast] + 0.0043989 prot_G00284 [chloroplast] + 0.00411388 prot_G00503 [chloroplast] + 0.00354605 prot_G00579 [chloroplast] + 0.0105973 prot_G00800 [chloroplast] + 0.00334461 prot_G00816 [chloroplast] + 0.00747528 prot_G01199 [chloroplast] + 0.0266649 prot_G01619 [chloroplast] + 0.0033811 prot_G01636 [chloroplast] + 0.0170967 prot_G01673 [chloroplast] + 0.0118793 prot_G01706 [chloroplast] + 0.0144323 prot_P56761 [chloroplast] + 0.00342562 prot_P56779 [chloroplast] + 0.00150243 prot_P56781 [chloroplast] + 0.0025454 prot_P56782 [chloroplast] + 0.00239724 prot_P56790 [chloroplast] + 0.00163125 prot_P60129 [chloroplast] + 0.00139477 prot_P61839 [chloroplast] + 0.00161446 prot_P62095 [chloroplast] + 0.00152104 prot_P62100 [chloroplast] + 0.00138054 prot_P62109 [chloroplast] + 0.00172321 prot_P62113 [chloroplast] => O2, oxygen [chloroplast] + 4 H+, proton [thylakoidLumen] + 2 Plastoquinol-9 [chloroplast]
   Genes: ATTanz_1_CG10190 and ATTanz_1_CG10500 and ATTanz_1_CG11040 and ATTanz_1_CG11250 and ATTanz_1_1G15490 and ATTanz_1_1G42390 and ATTanz_1_1G59910 and ATTanz_1_1G70640 and ATTanz_1_2G14190 and ATTanz_1_2G29960 and ATTanz_1_3G30260 and ATTanz_1_3G46540 and ATTanz_1_4G14150 and AtCg00070 and AtCg00080 and AtCg00220 and AtCg00270 and AtCg00300 and AtCg00550 and AtCg00560 and AtCg00570 and AtCg00580 and AtCg00690 and AtCg00700

3790. photosystem II, EC 1.10.3.9
   2 H2O, water [chloroplast] + 4 H+, proton [chloroplast] + 4 Photon [chloroplast] + 2 Plastoquinone-9 [chloroplast] + 0.00847227 prot_G00024 [chloroplast] + 0.00585607 prot_G00137 [chloroplast] + 0.00852701 prot_G00232 [chloroplast] + 0.0043989 prot_G00284 [chloroplast] + 0.00411388 prot_G00503 [chloroplast] + 0.00354605 prot_G00579 [chloroplast] + 0.00334461 prot_G00816 [chloroplast] + 0.00721216 prot_G01079 [chloroplast] + 0.0106338 prot_G01365 [chloroplast] + 0.0106965 prot_G01588 [chloroplast] + 0.0033811 prot_G01636 [chloroplast] + 0.0266649 prot_G01696 [chloroplast] + 0.0167511 prot_G01767 [chloroplast] + 0.0144323 prot_P56761 [chloroplast] + 0.00342562 prot_P56779 [chloroplast] + 0.00150243 prot_P56781 [chloroplast] + 0.0025454 prot_P56782 [chloroplast] + 0.00239724 prot_P56790 [chloroplast] + 0.00163125 prot_P60129 [chloroplast] + 0.00139477 prot_P61839 [chloroplast] + 0.00161446 prot_P62095 [chloroplast] + 0.00152104 prot_P62100 [chloroplast] + 0.00138054 prot_P62109 [chloroplast] + 0.00172321 prot_P62113 [chloroplast] => O2, oxygen [chloroplast] + 4 H+, proton [thylakoidLumen] + 2 Plastoquinol-9 [chloroplast]
   Genes: ATTanz_1_CG10360 and ATTanz_1_CG10590 and ATTanz_1_CG11040 and ATTanz_1_CG11350 and ATTanz_1_1G15490 and ATTanz_1_1G42390 and ATTanz_1_1G59910 and ATTanz_1_1G70640 and ATTanz_1_2G14190 and ATTanz_1_2G29960 and ATTanz_1_3G30260 and ATTanz_1_4G28350 and ATTanz_1_5G66040 and AtCg00070 and AtCg00080 and AtCg00220 and AtCg00270 and AtCg00300 and AtCg00550 and AtCg00560 and AtCg00570 and AtCg00580 and AtCg00690 and AtCg00700

3791. photosystem II, EC 1.10.3.9
   2 H2O, water [chloroplast] + 4 H+, proton [chloroplast] + 4 Photon [chloroplast] + 2 Plastoquinone-9 [chloroplast] + 0.00847227 prot_G00024 [chloroplast] + 0.00585607 prot_G00137 [chloroplast] + 0.00852701 prot_G00232 [chloroplast] + 0.0043989 prot_G00284 [chloroplast] + 0.00411388 prot_G00503 [chloroplast] + 0.00354605 prot_G00579 [chloroplast] + 0.0105973 prot_G00800 [chloroplast] + 0.00334461 prot_G00816 [chloroplast] + 0.00747528 prot_G01199 [chloroplast] + 0.0170967 prot_G01601 [chloroplast] + 0.0266649 prot_G01619 [chloroplast] + 0.0033811 prot_G01664 [chloroplast] + 0.0118793 prot_G01706 [chloroplast] + 0.0144323 prot_P56761 [chloroplast] + 0.00342562 prot_P56779 [chloroplast] + 0.00150243 prot_P56781 [chloroplast] + 0.0025454 prot_P56782 [chloroplast] + 0.00239724 prot_P56790 [chloroplast] + 0.00163125 prot_P60129 [chloroplast] + 0.00139477 prot_P61839 [chloroplast] + 0.00161446 prot_P62095 [chloroplast] + 0.00152104 prot_P62100 [chloroplast] + 0.00138054 prot_P62109 [chloroplast] + 0.00172321 prot_P62113 [chloroplast] => O2, oxygen [chloroplast] + 4 H+, proton [thylakoidLumen] + 2 Plastoquinol-9 [chloroplast]
   Genes: ATTanz_1_CG10190 and ATTanz_1_CG10500 and ATTanz_1_CG11030 and ATTanz_1_CG11260 and ATTanz_1_1G15490 and ATTanz_1_1G42390 and ATTanz_1_1G59910 and ATTanz_1_1G70640 and ATTanz_1_2G14190 and ATTanz_1_2G29960 and ATTanz_1_3G30260 and ATTanz_1_3G46540 and ATTanz_1_4G14150 and AtCg00070 and AtCg00080 and AtCg00220 and AtCg00270 and AtCg00300 and AtCg00550 and AtCg00560 and AtCg00570 and AtCg00580 and AtCg00690 and AtCg00700

3792. photosystem II, EC 1.10.3.9
   2 H2O, water [chloroplast] + 4 H+, proton [chloroplast] + 4 Photon [chloroplast] + 2 Plastoquinone-9 [chloroplast] + 0.00847227 prot_G00024 [chloroplast] + 0.00585607 prot_G00137 [chloroplast] + 0.00852701 prot_G00232 [chloroplast] + 0.0043989 prot_G00284 [chloroplast] + 0.00411388 prot_G00503 [chloroplast] + 0.00354605 prot_G00579 [chloroplast] + 0.0105973 prot_G00800 [chloroplast] + 0.00334461 prot_G00816 [chloroplast] + 0.00747528 prot_G01199 [chloroplast] + 0.0033811 prot_G01568 [chloroplast] + 0.0266649 prot_G01619 [chloroplast] + 0.0118793 prot_G01706 [chloroplast] + 0.0167511 prot_G01767 [chloroplast] + 0.0144323 prot_P56761 [chloroplast] + 0.00342562 prot_P56779 [chloroplast] + 0.00150243 prot_P56781 [chloroplast] + 0.0025454 prot_P56782 [chloroplast] + 0.00239724 prot_P56790 [chloroplast] + 0.00163125 prot_P60129 [chloroplast] + 0.00139477 prot_P61839 [chloroplast] + 0.00161446 prot_P62095 [chloroplast] + 0.00152104 prot_P62100 [chloroplast] + 0.00138054 prot_P62109 [chloroplast] + 0.00172321 prot_P62113 [chloroplast] => O2, oxygen [chloroplast] + 4 H+, proton [thylakoidLumen] + 2 Plastoquinol-9 [chloroplast]
   Genes: ATTanz_1_CG10190 and ATTanz_1_CG10500 and ATTanz_1_CG10940 and ATTanz_1_CG11350 and ATTanz_1_1G15490 and ATTanz_1_1G42390 and ATTanz_1_1G59910 and ATTanz_1_1G70640 and ATTanz_1_2G14190 and ATTanz_1_2G29960 and ATTanz_1_3G30260 and ATTanz_1_3G46540 and ATTanz_1_4G14150 and AtCg00070 and AtCg00080 and AtCg00220 and AtCg00270 and AtCg00300 and AtCg00550 and AtCg00560 and AtCg00570 and AtCg00580 and AtCg00690 and AtCg00700

3793. photosystem II, EC 1.10.3.9
   2 H2O, water [chloroplast] + 4 H+, proton [chloroplast] + 4 Photon [chloroplast] + 2 Plastoquinone-9 [chloroplast] + 0.00847227 prot_G00024 [chloroplast] + 0.00585607 prot_G00137 [chloroplast] + 0.00852701 prot_G00232 [chloroplast] + 0.0043989 prot_G00284 [chloroplast] + 0.00411388 prot_G00503 [chloroplast] + 0.00354605 prot_G00579 [chloroplast] + 0.0105973 prot_G00800 [chloroplast] + 0.00334461 prot_G00816 [chloroplast] + 0.00747528 prot_G01199 [chloroplast] + 0.0266649 prot_G01619 [chloroplast] + 0.0170967 prot_G01639 [chloroplast] + 0.0118793 prot_G01706 [chloroplast] + 0.0033811 prot_G01765 [chloroplast] + 0.0144323 prot_P56761 [chloroplast] + 0.00342562 prot_P56779 [chloroplast] + 0.00150243 prot_P56781 [chloroplast] + 0.0025454 prot_P56782 [chloroplast] + 0.00239724 prot_P56790 [chloroplast] + 0.00163125 prot_P60129 [chloroplast] + 0.00139477 prot_P61839 [chloroplast] + 0.00161446 prot_P62095 [chloroplast] + 0.00152104 prot_P62100 [chloroplast] + 0.00138054 prot_P62109 [chloroplast] + 0.00172321 prot_P62113 [chloroplast] => O2, oxygen [chloroplast] + 4 H+, proton [thylakoidLumen] + 2 Plastoquinol-9 [chloroplast]
   Genes: ATTanz_1_CG10190 and ATTanz_1_CG10500 and ATTanz_1_CG10930 and ATTanz_1_CG11360 and ATTanz_1_1G15490 and ATTanz_1_1G42390 and ATTanz_1_1G59910 and ATTanz_1_1G70640 and ATTanz_1_2G14190 and ATTanz_1_2G29960 and ATTanz_1_3G30260 and ATTanz_1_3G46540 and ATTanz_1_4G14150 and AtCg00070 and AtCg00080 and AtCg00220 and AtCg00270 and AtCg00300 and AtCg00550 and AtCg00560 and AtCg00570 and AtCg00580 and AtCg00690 and AtCg00700

3794. photosystem II, EC 1.10.3.9
   2 H2O, water [chloroplast] + 4 H+, proton [chloroplast] + 4 Photon [chloroplast] + 2 Plastoquinone-9 [chloroplast] + 0.00847227 prot_G00024 [chloroplast] + 0.00585607 prot_G00137 [chloroplast] + 0.00852701 prot_G00232 [chloroplast] + 0.0043989 prot_G00284 [chloroplast] + 0.00411388 prot_G00503 [chloroplast] + 0.00354605 prot_G00579 [chloroplast] + 0.0105973 prot_G00800 [chloroplast] + 0.00334461 prot_G00816 [chloroplast] + 0.00747528 prot_G01199 [chloroplast] + 0.0033811 prot_G01664 [chloroplast] + 0.0170967 prot_G01673 [chloroplast] + 0.0118793 prot_G01726 [chloroplast] + 0.014829 prot_G01779 [chloroplast] + 0.0144323 prot_P56761 [chloroplast] + 0.00342562 prot_P56779 [chloroplast] + 0.00150243 prot_P56781 [chloroplast] + 0.0025454 prot_P56782 [chloroplast] + 0.00239724 prot_P56790 [chloroplast] + 0.00163125 prot_P60129 [chloroplast] + 0.00139477 prot_P61839 [chloroplast] + 0.00161446 prot_P62095 [chloroplast] + 0.00152104 prot_P62100 [chloroplast] + 0.00138054 prot_P62109 [chloroplast] + 0.00172321 prot_P62113 [chloroplast] => O2, oxygen [chloroplast] + 4 H+, proton [thylakoidLumen] + 2 Plastoquinol-9 [chloroplast]
   Genes: ATTanz_1_CG10040 and ATTanz_1_CG10430 and ATTanz_1_CG11250 and ATTanz_1_CG11260 and ATTanz_1_1G15490 and ATTanz_1_1G42390 and ATTanz_1_1G59910 and ATTanz_1_1G70640 and ATTanz_1_2G14190 and ATTanz_1_2G29960 and ATTanz_1_3G30260 and ATTanz_1_3G46540 and ATTanz_1_4G14150 and AtCg00070 and AtCg00080 and AtCg00220 and AtCg00270 and AtCg00300 and AtCg00550 and AtCg00560 and AtCg00570 and AtCg00580 and AtCg00690 and AtCg00700

3795. photosystem II, EC 1.10.3.9
   2 H2O, water [chloroplast] + 4 H+, proton [chloroplast] + 4 Photon [chloroplast] + 2 Plastoquinone-9 [chloroplast] + 0.00847227 prot_G00024 [chloroplast] + 0.00585607 prot_G00137 [chloroplast] + 0.00852701 prot_G00232 [chloroplast] + 0.0043989 prot_G00284 [chloroplast] + 0.00411388 prot_G00503 [chloroplast] + 0.00354605 prot_G00579 [chloroplast] + 0.0105973 prot_G00800 [chloroplast] + 0.00334461 prot_G00816 [chloroplast] + 0.00747528 prot_G01199 [chloroplast] + 0.0118793 prot_G01726 [chloroplast] + 0.0033811 prot_G01740 [chloroplast] + 0.0167511 prot_G01767 [chloroplast] + 0.014829 prot_G01779 [chloroplast] + 0.0144323 prot_P56761 [chloroplast] + 0.00342562 prot_P56779 [chloroplast] + 0.00150243 prot_P56781 [chloroplast] + 0.0025454 prot_P56782 [chloroplast] + 0.00239724 prot_P56790 [chloroplast] + 0.00163125 prot_P60129 [chloroplast] + 0.00139477 prot_P61839 [chloroplast] + 0.00161446 prot_P62095 [chloroplast] + 0.00152104 prot_P62100 [chloroplast] + 0.00138054 prot_P62109 [chloroplast] + 0.00172321 prot_P62113 [chloroplast] => O2, oxygen [chloroplast] + 4 H+, proton [thylakoidLumen] + 2 Plastoquinol-9 [chloroplast]
   Genes: ATTanz_1_CG10040 and ATTanz_1_CG10430 and ATTanz_1_CG11160 and ATTanz_1_CG11350 and ATTanz_1_1G15490 and ATTanz_1_1G42390 and ATTanz_1_1G59910 and ATTanz_1_1G70640 and ATTanz_1_2G14190 and ATTanz_1_2G29960 and ATTanz_1_3G30260 and ATTanz_1_3G46540 and ATTanz_1_4G14150 and AtCg00070 and AtCg00080 and AtCg00220 and AtCg00270 and AtCg00300 and AtCg00550 and AtCg00560 and AtCg00570 and AtCg00580 and AtCg00690 and AtCg00700

3796. photosystem II, EC 1.10.3.9
   2 H2O, water [chloroplast] + 4 H+, proton [chloroplast] + 4 Photon [chloroplast] + 2 Plastoquinone-9 [chloroplast] + 0.00847227 prot_G00024 [chloroplast] + 0.00585607 prot_G00137 [chloroplast] + 0.00852701 prot_G00232 [chloroplast] + 0.0043989 prot_G00284 [chloroplast] + 0.00411388 prot_G00503 [chloroplast] + 0.00354605 prot_G00579 [chloroplast] + 0.0105973 prot_G00800 [chloroplast] + 0.00334461 prot_G00816 [chloroplast] + 0.00747528 prot_G01199 [chloroplast] + 0.0170967 prot_G01717 [chloroplast] + 0.0118793 prot_G01726 [chloroplast] + 0.0033811 prot_G01765 [chloroplast] + 0.014829 prot_G01779 [chloroplast] + 0.0144323 prot_P56761 [chloroplast] + 0.00342562 prot_P56779 [chloroplast] + 0.00150243 prot_P56781 [chloroplast] + 0.0025454 prot_P56782 [chloroplast] + 0.00239724 prot_P56790 [chloroplast] + 0.00163125 prot_P60129 [chloroplast] + 0.00139477 prot_P61839 [chloroplast] + 0.00161446 prot_P62095 [chloroplast] + 0.00152104 prot_P62100 [chloroplast] + 0.00138054 prot_P62109 [chloroplast] + 0.00172321 prot_P62113 [chloroplast] => O2, oxygen [chloroplast] + 4 H+, proton [thylakoidLumen] + 2 Plastoquinol-9 [chloroplast]
   Genes: ATTanz_1_CG10040 and ATTanz_1_CG10430 and ATTanz_1_CG11150 and ATTanz_1_CG11360 and ATTanz_1_1G15490 and ATTanz_1_1G42390 and ATTanz_1_1G59910 and ATTanz_1_1G70640 and ATTanz_1_2G14190 and ATTanz_1_2G29960 and ATTanz_1_3G30260 and ATTanz_1_3G46540 and ATTanz_1_4G14150 and AtCg00070 and AtCg00080 and AtCg00220 and AtCg00270 and AtCg00300 and AtCg00550 and AtCg00560 and AtCg00570 and AtCg00580 and AtCg00690 and AtCg00700

3797. photosystem II, EC 1.10.3.9
   2 H2O, water [chloroplast] + 4 H+, proton [chloroplast] + 4 Photon [chloroplast] + 2 Plastoquinone-9 [chloroplast] + 0.00847227 prot_G00024 [chloroplast] + 0.00585607 prot_G00137 [chloroplast] + 0.00852701 prot_G00232 [chloroplast] + 0.0043989 prot_G00284 [chloroplast] + 0.00411388 prot_G00503 [chloroplast] + 0.00354605 prot_G00579 [chloroplast] + 0.0105973 prot_G00800 [chloroplast] + 0.00334461 prot_G00816 [chloroplast] + 0.00747528 prot_G01199 [chloroplast] + 0.0106965 prot_G01588 [chloroplast] + 0.0170967 prot_G01601 [chloroplast] + 0.0033811 prot_G01636 [chloroplast] + 0.0266649 prot_G01698 [chloroplast] + 0.0144323 prot_P56761 [chloroplast] + 0.00342562 prot_P56779 [chloroplast] + 0.00150243 prot_P56781 [chloroplast] + 0.0025454 prot_P56782 [chloroplast] + 0.00239724 prot_P56790 [chloroplast] + 0.00163125 prot_P60129 [chloroplast] + 0.00139477 prot_P61839 [chloroplast] + 0.00161446 prot_P62095 [chloroplast] + 0.00152104 prot_P62100 [chloroplast] + 0.00138054 prot_P62109 [chloroplast] + 0.00172321 prot_P62113 [chloroplast] => O2, oxygen [chloroplast] + 4 H+, proton [thylakoidLumen] + 2 Plastoquinol-9 [chloroplast]
   Genes: ATTanz_1_CG10360 and ATTanz_1_CG10540 and ATTanz_1_CG11030 and ATTanz_1_CG11040 and ATTanz_1_1G15490 and ATTanz_1_1G42390 and ATTanz_1_1G59910 and ATTanz_1_1G70640 and ATTanz_1_2G14190 and ATTanz_1_2G29960 and ATTanz_1_3G30260 and ATTanz_1_3G46540 and ATTanz_1_4G14150 and AtCg00070 and AtCg00080 and AtCg00220 and AtCg00270 and AtCg00300 and AtCg00550 and AtCg00560 and AtCg00570 and AtCg00580 and AtCg00690 and AtCg00700

3798. photosystem II, EC 1.10.3.9
   2 H2O, water [chloroplast] + 4 H+, proton [chloroplast] + 4 Photon [chloroplast] + 2 Plastoquinone-9 [chloroplast] + 0.00847227 prot_G00024 [chloroplast] + 0.00585607 prot_G00137 [chloroplast] + 0.00852701 prot_G00232 [chloroplast] + 0.0043989 prot_G00284 [chloroplast] + 0.00411388 prot_G00503 [chloroplast] + 0.00354605 prot_G00579 [chloroplast] + 0.0105973 prot_G00800 [chloroplast] + 0.00334461 prot_G00816 [chloroplast] + 0.00747528 prot_G01199 [chloroplast] + 0.0033811 prot_G01636 [chloroplast] + 0.0266649 prot_G01696 [chloroplast] + 0.0118793 prot_G01706 [chloroplast] + 0.0170967 prot_G01717 [chloroplast] + 0.0144323 prot_P56761 [chloroplast] + 0.00342562 prot_P56779 [chloroplast] + 0.00150243 prot_P56781 [chloroplast] + 0.0025454 prot_P56782 [chloroplast] + 0.00239724 prot_P56790 [chloroplast] + 0.00163125 prot_P60129 [chloroplast] + 0.00139477 prot_P61839 [chloroplast] + 0.00161446 prot_P62095 [chloroplast] + 0.00152104 prot_P62100 [chloroplast] + 0.00138054 prot_P62109 [chloroplast] + 0.00172321 prot_P62113 [chloroplast] => O2, oxygen [chloroplast] + 4 H+, proton [thylakoidLumen] + 2 Plastoquinol-9 [chloroplast]
   Genes: ATTanz_1_CG10190 and ATTanz_1_CG10590 and ATTanz_1_CG11040 and ATTanz_1_CG11150 and ATTanz_1_1G15490 and ATTanz_1_1G42390 and ATTanz_1_1G59910 and ATTanz_1_1G70640 and ATTanz_1_2G14190 and ATTanz_1_2G29960 and ATTanz_1_3G30260 and ATTanz_1_3G46540 and ATTanz_1_4G14150 and AtCg00070 and AtCg00080 and AtCg00220 and AtCg00270 and AtCg00300 and AtCg00550 and AtCg00560 and AtCg00570 and AtCg00580 and AtCg00690 and AtCg00700

3799. photosystem II, EC 1.10.3.9
   2 H2O, water [chloroplast] + 4 H+, proton [chloroplast] + 4 Photon [chloroplast] + 2 Plastoquinone-9 [chloroplast] + 0.00847227 prot_G00024 [chloroplast] + 0.00585607 prot_G00137 [chloroplast] + 0.00852701 prot_G00232 [chloroplast] + 0.0043989 prot_G00284 [chloroplast] + 0.00411388 prot_G00503 [chloroplast] + 0.00354605 prot_G00579 [chloroplast] + 0.0105973 prot_G00800 [chloroplast] + 0.00334461 prot_G00816 [chloroplast] + 0.00747528 prot_G01199 [chloroplast] + 0.0170967 prot_G01601 [chloroplast] + 0.0266649 prot_G01696 [chloroplast] + 0.0118793 prot_G01706 [chloroplast] + 0.0033811 prot_G01740 [chloroplast] + 0.0144323 prot_P56761 [chloroplast] + 0.00342562 prot_P56779 [chloroplast] + 0.00150243 prot_P56781 [chloroplast] + 0.0025454 prot_P56782 [chloroplast] + 0.00239724 prot_P56790 [chloroplast] + 0.00163125 prot_P60129 [chloroplast] + 0.00139477 prot_P61839 [chloroplast] + 0.00161446 prot_P62095 [chloroplast] + 0.00152104 prot_P62100 [chloroplast] + 0.00138054 prot_P62109 [chloroplast] + 0.00172321 prot_P62113 [chloroplast] => O2, oxygen [chloroplast] + 4 H+, proton [thylakoidLumen] + 2 Plastoquinol-9 [chloroplast]
   Genes: ATTanz_1_CG10190 and ATTanz_1_CG10590 and ATTanz_1_CG11030 and ATTanz_1_CG11160 and ATTanz_1_1G15490 and ATTanz_1_1G42390 and ATTanz_1_1G59910 and ATTanz_1_1G70640 and ATTanz_1_2G14190 and ATTanz_1_2G29960 and ATTanz_1_3G30260 and ATTanz_1_3G46540 and ATTanz_1_4G14150 and AtCg00070 and AtCg00080 and AtCg00220 and AtCg00270 and AtCg00300 and AtCg00550 and AtCg00560 and AtCg00570 and AtCg00580 and AtCg00690 and AtCg00700

3800. photosystem II, EC 1.10.3.9
   2 H2O, water [chloroplast] + 4 H+, proton [chloroplast] + 4 Photon [chloroplast] + 2 Plastoquinone-9 [chloroplast] + 0.00847227 prot_G00024 [chloroplast] + 0.00585607 prot_G00137 [chloroplast] + 0.00852701 prot_G00232 [chloroplast] + 0.0043989 prot_G00284 [chloroplast] + 0.00411388 prot_G00503 [chloroplast] + 0.00354605 prot_G00579 [chloroplast] + 0.0105973 prot_G00800 [chloroplast] + 0.00334461 prot_G00816 [chloroplast] + 0.00747528 prot_G01199 [chloroplast] + 0.0033811 prot_G01568 [chloroplast] + 0.0170967 prot_G01673 [chloroplast] + 0.0266649 prot_G01696 [chloroplast] + 0.0118793 prot_G01706 [chloroplast] + 0.0144323 prot_P56761 [chloroplast] + 0.00342562 prot_P56779 [chloroplast] + 0.00150243 prot_P56781 [chloroplast] + 0.0025454 prot_P56782 [chloroplast] + 0.00239724 prot_P56790 [chloroplast] + 0.00163125 prot_P60129 [chloroplast] + 0.00139477 prot_P61839 [chloroplast] + 0.00161446 prot_P62095 [chloroplast] + 0.00152104 prot_P62100 [chloroplast] + 0.00138054 prot_P62109 [chloroplast] + 0.00172321 prot_P62113 [chloroplast] => O2, oxygen [chloroplast] + 4 H+, proton [thylakoidLumen] + 2 Plastoquinol-9 [chloroplast]
   Genes: ATTanz_1_CG10190 and ATTanz_1_CG10590 and ATTanz_1_CG10940 and ATTanz_1_CG11250 and ATTanz_1_1G15490 and ATTanz_1_1G42390 and ATTanz_1_1G59910 and ATTanz_1_1G70640 and ATTanz_1_2G14190 and ATTanz_1_2G29960 and ATTanz_1_3G30260 and ATTanz_1_3G46540 and ATTanz_1_4G14150 and AtCg00070 and AtCg00080 and AtCg00220 and AtCg00270 and AtCg00300 and AtCg00550 and AtCg00560 and AtCg00570 and AtCg00580 and AtCg00690 and AtCg00700

3801. photosystem II, EC 1.10.3.9
   2 H2O, water [chloroplast] + 4 H+, proton [chloroplast] + 4 Photon [chloroplast] + 2 Plastoquinone-9 [chloroplast] + 0.00847227 prot_G00024 [chloroplast] + 0.00585607 prot_G00137 [chloroplast] + 0.00852701 prot_G00232 [chloroplast] + 0.0043989 prot_G00284 [chloroplast] + 0.00411388 prot_G00503 [chloroplast] + 0.00354605 prot_G00579 [chloroplast] + 0.00334461 prot_G00816 [chloroplast] + 0.00721216 prot_G01079 [chloroplast] + 0.0106338 prot_G01365 [chloroplast] + 0.0106965 prot_G01588 [chloroplast] + 0.0170967 prot_G01601 [chloroplast] + 0.0266649 prot_G01696 [chloroplast] + 0.0033811 prot_G01765 [chloroplast] + 0.0144323 prot_P56761 [chloroplast] + 0.00342562 prot_P56779 [chloroplast] + 0.00150243 prot_P56781 [chloroplast] + 0.0025454 prot_P56782 [chloroplast] + 0.00239724 prot_P56790 [chloroplast] + 0.00163125 prot_P60129 [chloroplast] + 0.00139477 prot_P61839 [chloroplast] + 0.00161446 prot_P62095 [chloroplast] + 0.00152104 prot_P62100 [chloroplast] + 0.00138054 prot_P62109 [chloroplast] + 0.00172321 prot_P62113 [chloroplast] => O2, oxygen [chloroplast] + 4 H+, proton [thylakoidLumen] + 2 Plastoquinol-9 [chloroplast]
   Genes: ATTanz_1_CG10360 and ATTanz_1_CG10590 and ATTanz_1_CG11030 and ATTanz_1_CG11360 and ATTanz_1_1G15490 and ATTanz_1_1G42390 and ATTanz_1_1G59910 and ATTanz_1_1G70640 and ATTanz_1_2G14190 and ATTanz_1_2G29960 and ATTanz_1_3G30260 and ATTanz_1_4G28350 and ATTanz_1_5G66040 and AtCg00070 and AtCg00080 and AtCg00220 and AtCg00270 and AtCg00300 and AtCg00550 and AtCg00560 and AtCg00570 and AtCg00580 and AtCg00690 and AtCg00700

3802. photosystem II, EC 1.10.3.9
   2 H2O, water [chloroplast] + 4 H+, proton [chloroplast] + 4 Photon [chloroplast] + 2 Plastoquinone-9 [chloroplast] + 0.00847227 prot_G00024 [chloroplast] + 0.00585607 prot_G00137 [chloroplast] + 0.00852701 prot_G00232 [chloroplast] + 0.0043989 prot_G00284 [chloroplast] + 0.00411388 prot_G00503 [chloroplast] + 0.00354605 prot_G00579 [chloroplast] + 0.0105973 prot_G00800 [chloroplast] + 0.00334461 prot_G00816 [chloroplast] + 0.00747528 prot_G01199 [chloroplast] + 0.0170967 prot_G01639 [chloroplast] + 0.0033811 prot_G01664 [chloroplast] + 0.0266649 prot_G01696 [chloroplast] + 0.0118793 prot_G01706 [chloroplast] + 0.0144323 prot_P56761 [chloroplast] + 0.00342562 prot_P56779 [chloroplast] + 0.00150243 prot_P56781 [chloroplast] + 0.0025454 prot_P56782 [chloroplast] + 0.00239724 prot_P56790 [chloroplast] + 0.00163125 prot_P60129 [chloroplast] + 0.00139477 prot_P61839 [chloroplast] + 0.00161446 prot_P62095 [chloroplast] + 0.00152104 prot_P62100 [chloroplast] + 0.00138054 prot_P62109 [chloroplast] + 0.00172321 prot_P62113 [chloroplast] => O2, oxygen [chloroplast] + 4 H+, proton [thylakoidLumen] + 2 Plastoquinol-9 [chloroplast]
   Genes: ATTanz_1_CG10190 and ATTanz_1_CG10590 and ATTanz_1_CG10930 and ATTanz_1_CG11260 and ATTanz_1_1G15490 and ATTanz_1_1G42390 and ATTanz_1_1G59910 and ATTanz_1_1G70640 and ATTanz_1_2G14190 and ATTanz_1_2G29960 and ATTanz_1_3G30260 and ATTanz_1_3G46540 and ATTanz_1_4G14150 and AtCg00070 and AtCg00080 and AtCg00220 and AtCg00270 and AtCg00300 and AtCg00550 and AtCg00560 and AtCg00570 and AtCg00580 and AtCg00690 and AtCg00700

3803. photosystem II, EC 1.10.3.9
   2 H2O, water [chloroplast] + 4 H+, proton [chloroplast] + 4 Photon [chloroplast] + 2 Plastoquinone-9 [chloroplast] + 0.00847227 prot_G00024 [chloroplast] + 0.00585607 prot_G00137 [chloroplast] + 0.00852701 prot_G00232 [chloroplast] + 0.0043989 prot_G00284 [chloroplast] + 0.00411388 prot_G00503 [chloroplast] + 0.00354605 prot_G00579 [chloroplast] + 0.0105973 prot_G00800 [chloroplast] + 0.00334461 prot_G00816 [chloroplast] + 0.00747528 prot_G01199 [chloroplast] + 0.0162694 prot_G01576 [chloroplast] + 0.0266649 prot_G01696 [chloroplast] + 0.0118793 prot_G01706 [chloroplast] + 0.0033811 prot_G01722 [chloroplast] + 0.0144323 prot_P56761 [chloroplast] + 0.00342562 prot_P56779 [chloroplast] + 0.00150243 prot_P56781 [chloroplast] + 0.0025454 prot_P56782 [chloroplast] + 0.00239724 prot_P56790 [chloroplast] + 0.00163125 prot_P60129 [chloroplast] + 0.00139477 prot_P61839 [chloroplast] + 0.00161446 prot_P62095 [chloroplast] + 0.00152104 prot_P62100 [chloroplast] + 0.00138054 prot_P62109 [chloroplast] + 0.00172321 prot_P62113 [chloroplast] => O2, oxygen [chloroplast] + 4 H+, proton [thylakoidLumen] + 2 Plastoquinol-9 [chloroplast]
   Genes: ATTanz_1_CG10190 and ATTanz_1_CG10590 and ATTanz_1_CG10730 and ATTanz_1_CG11460 and ATTanz_1_1G15490 and ATTanz_1_1G42390 and ATTanz_1_1G59910 and ATTanz_1_1G70640 and ATTanz_1_2G14190 and ATTanz_1_2G29960 and ATTanz_1_3G30260 and ATTanz_1_3G46540 and ATTanz_1_4G14150 and AtCg00070 and AtCg00080 and AtCg00220 and AtCg00270 and AtCg00300 and AtCg00550 and AtCg00560 and AtCg00570 and AtCg00580 and AtCg00690 and AtCg00700

3804. photosystem II, EC 1.10.3.9
   2 H2O, water [chloroplast] + 4 H+, proton [chloroplast] + 4 Photon [chloroplast] + 2 Plastoquinone-9 [chloroplast] + 0.00847227 prot_G00024 [chloroplast] + 0.00585607 prot_G00137 [chloroplast] + 0.00852701 prot_G00232 [chloroplast] + 0.0043989 prot_G00284 [chloroplast] + 0.00411388 prot_G00503 [chloroplast] + 0.00354605 prot_G00579 [chloroplast] + 0.0105973 prot_G00800 [chloroplast] + 0.00334461 prot_G00816 [chloroplast] + 0.00747528 prot_G01199 [chloroplast] + 0.0033811 prot_G01636 [chloroplast] + 0.0266649 prot_G01698 [chloroplast] + 0.0118793 prot_G01726 [chloroplast] + 0.0167511 prot_G01767 [chloroplast] + 0.0144323 prot_P56761 [chloroplast] + 0.00342562 prot_P56779 [chloroplast] + 0.00150243 prot_P56781 [chloroplast] + 0.0025454 prot_P56782 [chloroplast] + 0.00239724 prot_P56790 [chloroplast] + 0.00163125 prot_P60129 [chloroplast] + 0.00139477 prot_P61839 [chloroplast] + 0.00161446 prot_P62095 [chloroplast] + 0.00152104 prot_P62100 [chloroplast] + 0.00138054 prot_P62109 [chloroplast] + 0.00172321 prot_P62113 [chloroplast] => O2, oxygen [chloroplast] + 4 H+, proton [thylakoidLumen] + 2 Plastoquinol-9 [chloroplast]
   Genes: ATTanz_1_CG10040 and ATTanz_1_CG10540 and ATTanz_1_CG11040 and ATTanz_1_CG11350 and ATTanz_1_1G15490 and ATTanz_1_1G42390 and ATTanz_1_1G59910 and ATTanz_1_1G70640 and ATTanz_1_2G14190 and ATTanz_1_2G29960 and ATTanz_1_3G30260 and ATTanz_1_3G46540 and ATTanz_1_4G14150 and AtCg00070 and AtCg00080 and AtCg00220 and AtCg00270 and AtCg00300 and AtCg00550 and AtCg00560 and AtCg00570 and AtCg00580 and AtCg00690 and AtCg00700

3805. photosystem II, EC 1.10.3.9
   2 H2O, water [chloroplast] + 4 H+, proton [chloroplast] + 4 Photon [chloroplast] + 2 Plastoquinone-9 [chloroplast] + 0.00847227 prot_G00024 [chloroplast] + 0.00585607 prot_G00137 [chloroplast] + 0.00852701 prot_G00232 [chloroplast] + 0.0043989 prot_G00284 [chloroplast] + 0.00411388 prot_G00503 [chloroplast] + 0.00354605 prot_G00579 [chloroplast] + 0.0105973 prot_G00800 [chloroplast] + 0.00334461 prot_G00816 [chloroplast] + 0.00747528 prot_G01199 [chloroplast] + 0.0170967 prot_G01601 [chloroplast] + 0.0266649 prot_G01698 [chloroplast] + 0.0118793 prot_G01726 [chloroplast] + 0.0033811 prot_G01765 [chloroplast] + 0.0144323 prot_P56761 [chloroplast] + 0.00342562 prot_P56779 [chloroplast] + 0.00150243 prot_P56781 [chloroplast] + 0.0025454 prot_P56782 [chloroplast] + 0.00239724 prot_P56790 [chloroplast] + 0.00163125 prot_P60129 [chloroplast] + 0.00139477 prot_P61839 [chloroplast] + 0.00161446 prot_P62095 [chloroplast] + 0.00152104 prot_P62100 [chloroplast] + 0.00138054 prot_P62109 [chloroplast] + 0.00172321 prot_P62113 [chloroplast] => O2, oxygen [chloroplast] + 4 H+, proton [thylakoidLumen] + 2 Plastoquinol-9 [chloroplast]
   Genes: ATTanz_1_CG10040 and ATTanz_1_CG10540 and ATTanz_1_CG11030 and ATTanz_1_CG11360 and ATTanz_1_1G15490 and ATTanz_1_1G42390 and ATTanz_1_1G59910 and ATTanz_1_1G70640 and ATTanz_1_2G14190 and ATTanz_1_2G29960 and ATTanz_1_3G30260 and ATTanz_1_3G46540 and ATTanz_1_4G14150 and AtCg00070 and AtCg00080 and AtCg00220 and AtCg00270 and AtCg00300 and AtCg00550 and AtCg00560 and AtCg00570 and AtCg00580 and AtCg00690 and AtCg00700

3806. photosystem II, EC 1.10.3.9
   2 H2O, water [chloroplast] + 4 H+, proton [chloroplast] + 4 Photon [chloroplast] + 2 Plastoquinone-9 [chloroplast] + 0.00847227 prot_G00024 [chloroplast] + 0.00585607 prot_G00137 [chloroplast] + 0.00852701 prot_G00232 [chloroplast] + 0.0043989 prot_G00284 [chloroplast] + 0.00411388 prot_G00503 [chloroplast] + 0.00354605 prot_G00579 [chloroplast] + 0.0105973 prot_G00800 [chloroplast] + 0.00334461 prot_G00816 [chloroplast] + 0.00747528 prot_G01199 [chloroplast] + 0.0033811 prot_G01568 [chloroplast] + 0.0266649 prot_G01698 [chloroplast] + 0.0118793 prot_G01726 [chloroplast] + 0.0170967 prot_G01731 [chloroplast] + 0.0144323 prot_P56761 [chloroplast] + 0.00342562 prot_P56779 [chloroplast] + 0.00150243 prot_P56781 [chloroplast] + 0.0025454 prot_P56782 [chloroplast] + 0.00239724 prot_P56790 [chloroplast] + 0.00163125 prot_P60129 [chloroplast] + 0.00139477 prot_P61839 [chloroplast] + 0.00161446 prot_P62095 [chloroplast] + 0.00152104 prot_P62100 [chloroplast] + 0.00138054 prot_P62109 [chloroplast] + 0.00172321 prot_P62113 [chloroplast] => O2, oxygen [chloroplast] + 4 H+, proton [thylakoidLumen] + 2 Plastoquinol-9 [chloroplast]
   Genes: ATTanz_1_CG10040 and ATTanz_1_CG10540 and ATTanz_1_CG10940 and ATTanz_1_CG11450 and ATTanz_1_1G15490 and ATTanz_1_1G42390 and ATTanz_1_1G59910 and ATTanz_1_1G70640 and ATTanz_1_2G14190 and ATTanz_1_2G29960 and ATTanz_1_3G30260 and ATTanz_1_3G46540 and ATTanz_1_4G14150 and AtCg00070 and AtCg00080 and AtCg00220 and AtCg00270 and AtCg00300 and AtCg00550 and AtCg00560 and AtCg00570 and AtCg00580 and AtCg00690 and AtCg00700